437897.506 (emmamglass/ProbioticsAndWomensHealth): Citrate cycle (TCA cycle)
Organism: Megamonas funiformis
9 reactions and 14 genes.
The model file names no subsystems; reactions are grouped by the subsystem or pathway that their identifiers have in BiGG, VMH, KEGG or MetaCyc, so a group may be only a fragment of its pathway.
The model names genes by KEGG entries, such as mfun:GXM21_09210. These are probably homologs, not this organism's own genes.

- Succinate + Q <=> Fumarate + QH2 in the cytosol. Complex_II (EC 1.3.5.1), encoded by mfun:GXM21_09210 or mfun:GXM21_09200 or mfun:GXM21_09205 or cace:CACET_c08130 or lpk:LACPI_1094.
- L-Malate <=> H2O + Fumarate in the cytosol. Fumarate Hydratase (EC 4.2.1.2), encoded by mhg:MHY_23020 or mhg:MHY_23030.
- ATP + CoA + Succinate <=> ADP + Phosphate + Succinyl-CoA in the cytosol. Succinate Thiokinase (EC 6.2.1.5), encoded by mfun:GXM21_10650 or mfun:GXM21_10645.
- ATP + Pyruvate + H2CO3 => ADP + Phosphate + Oxaloacetate + H+ in the cytosol. Pyruvic Carboxylase (EC 6.4.1.1), encoded by ppac:PAP_03770.
- H2O + Acetyl-CoA + Oxaloacetate => Citrate + CoA + H+ in the cytosol. Citrate Synthase (EC 2.3.3.1, 2.3.3.16, 2.3.3.3), encoded by mfun:GXM21_00695.
- Citrate <=> H2O + cis-Aconitate in the cytosol. Aconitate Hydratase (EC 4.2.1.3, 4.2.1.4), encoded by mfun:GXM21_00700.
- cis-Aconitate + H2O <=> Isocitrate in the cytosol. Aconitate Hydratase, Cytoplasmic, Putative / Citrate Hydro-Lyase/Aconitase, Putative (EC 4.2.1.3), encoded by mfun:GXM21_00700.
- NAD + Isocitrate => NADH + CO2 + 2-Oxoglutarate in the cytosol. Isocitrate dehydrogenase (NAD+) (EC 1.1.1.286, 1.1.1.41), encoded by mhg:MHY_29150.
- NAD + L-Malate <=> NADH + Oxaloacetate + H+ in the cytosol. Malate Dehydrogenase (Nad) (EC 1.1.1.299, 1.1.1.37), encoded by mhg:MHY_19490.

Genes: mfun:GXM21_00695, mfun:GXM21_09210, mfun:GXM21_09200, mfun:GXM21_09205, cace:CACET_c08130, lpk:LACPI_1094, mfun:GXM21_10650, mfun:GXM21_10645, mhg:MHY_23020, mhg:MHY_23030, mfun:GXM21_00700, mhg:MHY_29150, ppac:PAP_03770, mhg:MHY_19490